ATP-driven transport in Lactiplantibacillus plantarum WCFS1
Subsystem of CA2 (SystemsBioinformatics/pub-data), a genome-scale metabolic model of Lactiplantibacillus plantarum WCFS1. It holds 5 reactions and 11 genes.
The model file names no subsystems; reactions are grouped by the subsystem or pathway that their identifiers have in BiGG, VMH, KEGG or MetaCyc, so a group may be only a fragment of its pathway.

reaction | equation | compartment | EC | gene rule | PMID
L-arginine transport via ABC system | ATP [cytosol] + H2O [cytosol] + L-Arginine [extracellular space] -> ADP [cytosol] + Phosphate [cytosol] + H+ [cytosol] + L-Arginine [cytosol] | several | 3.6.3.21 | lp_0714 or (lp_0803 and lp_2312 and lp_2314) | -
Glycine transport via ABC system | ATP [cytosol] + H2O [cytosol] + Glycine [extracellular space] -> ADP [cytosol] + Phosphate [cytosol] + H+ [cytosol] + Glycine [cytosol] | several | - | lp_3339 | -
L-lysine transport via ABC system | ATP [cytosol] + H2O [cytosol] + L-Lysine [extracellular space] -> ADP [cytosol] + Phosphate [cytosol] + H+ [cytosol] + L-Lysine [cytosol] | several | 3.6.3.21 | lp_0714 or lp_1008 | -
L-serine transport via ABC system | ATP [cytosol] + H2O [cytosol] + L-Serine [extracellular space] -> ADP [cytosol] + Phosphate [cytosol] + H+ [cytosol] + L-Serine [cytosol] | several | - | lp_3339 | -
L-threonine transport via ABC system | ATP [cytosol] + H2O [cytosol] + L-Threonine [extracellular space] -> ADP [cytosol] + Phosphate [cytosol] + H+ [cytosol] + L-Threonine [cytosol] | several | - | (lp_2981 and lp_2982) or (lp_2981 and lp_2982 and lp_2983 and lp_2984 and lp_2985) | -